One subsystem of Generated from BioCyc Pathway/Genome Database (bernardnguyen/RetSynth), a genome-scale metabolic model of an organism or community that the file does not name: 4 reactions and 1 gene.

1. 3,4-dihydroxybenzoate: hexaprenyl-diphosphate hexaprenyltransferase, EC 2.5.1.-
   protocatechuate + all-trans-hexaprenyl diphosphate => 3,4-dihydroxy-5-all-trans-hexaprenylbenzoate + diphosphate  (CCO-CYTOSOL)
   Genes: YNR041C

2. RXN-14322, EC 2.5.1.-
   4-amino-3-methoxybenzoate + all-trans-hexaprenyl diphosphate => 3-hexaprenyl-4-amino-5-methoxybenzoate + diphosphate  (CCO-CYTOSOL)
   Genes: YNR041C

3. RXN-14321
   2,4-dihydroxybenzoate + all-trans-hexaprenyl diphosphate + 2 NADPH + 2 oxygen + 2 S-adenosyl-L-methionine + H+ => 3-demethylubiquinol-6 + diphosphate + 2 NADP+ + 2 H2O + 2 S-adenosyl-L-homocysteine + CO2  (CCO-CYTOSOL)

4. RXN-14320, EC 2.5.1.-
   vanillate + all-trans-hexaprenyl diphosphate => 3-methoxy-4-hydroxy-5-all-trans-hexaprenylbenzoate + diphosphate  (CCO-CYTOSOL)
   Genes: YNR041C

Subsystem: ubiquinol-6 bypass biosynthesis (eukaryotic)